A KEGG organism pathway
Organism: Burkholderia humptydooensis 2002721687 (Prokaryotes > Bacteria > Betaproteobacteria > Burkholderia)
Genes are placed on KEGG's reference pathway by orthology. The organism may not use every step.

Reactions:
- Geranoyl-CoA => 3-(4-Methylpent-3-en-1-yl)pent-2-enedioyl-CoA. ATP + Geranoyl-CoA + HCO3- <=> ADP + Orthophosphate + 3-(4-Methylpent-3-en-1-yl)pent-2-enedioyl-CoA (R03494, EC 6.4.1.5). Catalysed by geranyl-CoA carboxylase alpha subunit: BW21_4480; geranyl-CoA carboxylase beta subunit: BW21_4483.
- 3-(4-Methylpent-3-en-1-yl)pent-2-enedioyl-CoA => 3-Hydroxy-3-(4-methylpent-3-en-1-yl)glutaryl-CoA. 3-Hydroxy-3-(4-methylpent-3-en-1-yl)glutaryl-CoA <=> 3-(4-Methylpent-3-en-1-yl)pent-2-enedioyl-CoA + H2O (R03493, EC 4.2.1.57). Catalysed by isohexenylglutaconyl-CoA hydratase: BW21_4481.
- 3-Hydroxy-3-(4-methylpent-3-en-1-yl)glutaryl-CoA => 7-Methyl-3-oxo-6-octenoyl-CoA. 3-Hydroxy-3-(4-methylpent-3-en-1-yl)glutaryl-CoA <=> 7-Methyl-3-oxo-6-octenoyl-CoA + Acetate (R08090, EC 4.1.3.4). Catalysed by hydroxymethylglutaryl-CoA lyase: BW21_3546.
- 7-Methyl-3-oxo-6-octenoyl-CoA => 5-Methylhex-4-enoyl-CoA. 7-Methyl-3-oxo-6-octenoyl-CoA + CoA <=> 5-Methylhex-4-enoyl-CoA + Acetyl-CoA (R08091, EC 2.3.1.16). Catalysed by acetyl-CoA acyltransferase: BW21_1724, BW21_3287.
- (2E)-5-Methylhexa-2,4-dienoyl-CoA => 3-Hydroxy-5-methylhex-4-enoyl-CoA. (2E)-5-Methylhexa-2,4-dienoyl-CoA + H2O <=> 3-Hydroxy-5-methylhex-4-enoyl-CoA (R08093, EC 4.2.1.17). Catalysed by enoyl-CoA hydratase: BW21_627; 3-hydroxyacyl-CoA dehydrogenase / enoyl-CoA hydratase / 3-hydroxybutyryl-CoA epimerase: BW21_136.
- 3-Hydroxy-5-methylhex-4-enoyl-CoA => 5-Methyl-3-oxo-4-hexenoyl-CoA. 3-Hydroxy-5-methylhex-4-enoyl-CoA + NAD+ <=> 5-Methyl-3-oxo-4-hexenoyl-CoA + NADH + H+ (R08094, EC 1.1.1.35). Catalysed by 3-hydroxyacyl-CoA dehydrogenase / enoyl-CoA hydratase / 3-hydroxybutyryl-CoA epimerase: BW21_136.
- 5-Methyl-3-oxo-4-hexenoyl-CoA => 3-Methylcrotonyl-CoA. 5-Methyl-3-oxo-4-hexenoyl-CoA + CoA <=> 3-Methylcrotonyl-CoA + Acetyl-CoA (R08095, EC 2.3.1.16). Catalysed by acetyl-CoA acyltransferase: BW21_1724, BW21_3287.
- cis-2-Methyl-5-isopropylhexa-2,5-dienoyl-CoA => 3-Hydroxy-2,6-dimethyl-5-methylene-heptanoyl-CoA. cis-2-Methyl-5-isopropylhexa-2,5-dienoyl-CoA + H2O <=> 3-Hydroxy-2,6-dimethyl-5-methylene-heptanoyl-CoA (R06411, EC 4.2.1.17). Catalysed by enoyl-CoA hydratase: BW21_627; 3-hydroxyacyl-CoA dehydrogenase / enoyl-CoA hydratase / 3-hydroxybutyryl-CoA epimerase: BW21_136.
- trans-2-Methyl-5-isopropylhexa-2,5-dienoyl-CoA => 3-Hydroxy-2,6-dimethyl-5-methylene-heptanoyl-CoA. trans-2-Methyl-5-isopropylhexa-2,5-dienoyl-CoA + H2O <=> 3-Hydroxy-2,6-dimethyl-5-methylene-heptanoyl-CoA (R06412, EC 4.2.1.17). Catalysed by enoyl-CoA hydratase: BW21_627; 3-hydroxyacyl-CoA dehydrogenase / enoyl-CoA hydratase / 3-hydroxybutyryl-CoA epimerase: BW21_136.
- Links (R)-(+)-Citronellal and Citronellate. (R)-(+)-Citronellal + NAD+ + H2O <=> Citronellate + NADH + H+ (R08087, EC 1.2.1.-). Catalysed by citronellol/citronellal dehydrogenase: BW21_4484.
- Citronellyl-CoA => Geranoyl-CoA. Citronellyl-CoA + Acceptor <=> Geranoyl-CoA + Reduced acceptor (R08089, EC 1.3.99.-). Catalysed by citronellyl-CoA dehydrogenase: BW21_4482.
- Links (S)-(-)-Citronellal and Citronellate. (S)-(-)-Citronellal + NAD+ + H2O <=> Citronellate + NADH + H+ (R08096, EC 1.2.1.-). Catalysed by citronellol/citronellal dehydrogenase: BW21_4484.
- Links beta-Citronellol and (R)-(+)-Citronellal. beta-Citronellol + NAD+ <=> (R)-(+)-Citronellal + NADH + H+ (R10125, EC 1.1.1.-). Catalysed by citronellol/citronellal dehydrogenase: BW21_4484.
- Links (-)-Citronellol and (S)-(-)-Citronellal. (-)-Citronellol + NAD+ <=> (S)-(-)-Citronellal + NADH + H+ (R10126, EC 1.1.1.-). Catalysed by citronellol/citronellal dehydrogenase: BW21_4484.

Name of this pathway: Pinene, camphor and geraniol degradation - Burkholderia humptydooensis 2002721687
KEGG pathway bul00907
Class: Metabolism > Metabolism of terpenoids and polyketides
